Treponema_bryantii_NK4A124_[TrebryNK4A124_FD]-draft (thh32/MiMiC2): TCA cycle III (animals)
Organism: Treponema bryantii NK4A124
12 reactions and 3 genes.

- L-Malate ⇌ H2O + Fumarate in the cytosol. (S)-malate hydro-lyase (fumarate-forming) (EC 4.2.1.2), encoded by scaffold00003_83525_84904.
- Fumarate + Menaquinol 8 → Succinate + Menaquinone 8 in the cytosol. fumarate reductase (EC 1.3.5.4), encoded by scaffold00003_97860_99167.
- Fumarate [cytosol] + mql7 [extracellular space] ⇌ Succinate [cytosol] + Menaquinone 7 [extracellular space]. succinate dehydrogenase (menaquinol 7:0 proton) (EC 1.3.5.4), encoded by scaffold00003_97860_99167.
- Fumarate + 2-Demethylmenaquinol 8 → Succinate + 2-Demethylmenaquinone 8 in the cytosol. fumarate reductase (EC 1.3.5.4), encoded by scaffold00003_97860_99167.
- Fumarate [cytosol] + methymenaquinol 7 [extracellular space] → Succinate [cytosol] + methylmenaquinone 7 [extracellular space]. succinate dehydrogenase (methylmenaquinol 7: 0proton) (EC 1.3.5.4), encoded by scaffold00003_97860_99167.
- Citrate ⇌ Isocitrate in the cytosol. citrate hydroxymutase (EC 4.2.1.3, 4.2.1.4), encoded by scaffold00015_59669_57522.
- Isocitrate ⇌ H2O + cis-Aconitate in the cytosol. isocitrate hydro-lyase (cis-aconitate-forming) (EC 4.2.1.3, 4.2.1.4), encoded by scaffold00015_59669_57522.
- Citrate ⇌ H2O + cis-Aconitate in the cytosol. citrate hydro-lyase (cis-aconitate-forming) (EC 4.2.1.3, 4.2.1.4), encoded by scaffold00015_59669_57522.
- D-threo-Isocitric acid ⇌ H2O + cis-Aconitate in the cytosol. isocitrate hydro-lyase (cis-aconitate-forming) (EC 4.2.1.3, 4.2.1.4), encoded by scaffold00015_59669_57522.
- D-erythro-Isocitric acid ⇌ H2O + cis-Aconitate in the cytosol. isocitrate hydro-lyase (cis-aconitate-forming) (EC 4.2.1.3, 4.2.1.4), encoded by scaffold00015_59669_57522.
- Citrate ⇌ D-threo-Isocitric acid in the cytosol. citrate hydroxymutase (EC 4.2.1.3, 4.2.1.4), encoded by scaffold00015_59669_57522.
- Citrate ⇌ D-erythro-Isocitric acid in the cytosol. citrate hydroxymutase (EC 4.2.1.3, 4.2.1.4), encoded by scaffold00015_59669_57522.

Genes: scaffold00003_83525_84904, scaffold00015_59669_57522, scaffold00003_97860_99167